Nicotinate and nicotinamide metabolism in Enorma massiliensis
Subsystem of 1472761.0 (lanl/friendlyNets), a genome-scale metabolic model of Enorma massiliensis. It holds 11 reactions and 8 genes.
The model file names no subsystems; reactions are grouped by the subsystem or pathway that their identifiers have in BiGG, VMH, KEGG or MetaCyc, so a group may be only a fragment of its pathway.

reaction | equation | compartment | EC | gene rule | PMID
rxn01646_c0: N-Ribosylnicotinamide:orthophosphate ribosyltransferase | N-Ribosylnicotinamide + Phosphate ⇌ H+ + Nicotinamide + Ribose 1-phosphate | cytosol | 2.4.2.1 | WP_087186398.1 | -
rxn00938_c0: Nicotinamide amidohydrolase | Nicotinamide + H2O → Niacin + NH3 | cytosol | 3.5.1.19, 3.5.1.4 | WP_087186746.1 | -
rxn08981_c0: nicotinic acid mononucleotide pyrophosphorylase | H2O + ATP + PRPP + Niacin → ADP + Phosphate + PPi + H+ + Nicotinate ribonucleotide | cytosol | 2.4.2.11, 6.3.4.21 | WP_022349351.1 | -
rxn02400_c0: Nicotinate D-ribonucleotide phosphohydrolase | Nicotinate ribonucleotide + H2O → Nicotinate D-ribonucleoside + Phosphate | cytosol | 3.1.3.5 | WP_087186725.1 | -
rxn01647_c0: Nicotinate D-ribonucleoside:orthophosphate ribosyltransferase | Phosphate + Nicotinate D-ribonucleoside ⇌ H+ + Niacin + Ribose 1-phosphate | cytosol | 2.4.2.1 | WP_087186398.1 | -
rxn01265_c0: Nicotinate D-ribonucleotide:diphosphate phosphoribosyltransferase | PPi + Nicotinate ribonucleotide ⇌ PRPP + Niacin | cytosol | 2.4.2.11 | WP_022349351.1 | -
rxn02155_c0: ATP:nicotinamide-nucleotide adenylyltransferase | ATP + Nicotinate ribonucleotide ⇌ Deamido-NAD + PPi | cytosol | 2.7.7.1, 2.7.7.18 | WP_087185742.1 | -
rxn00138_c0: deamido-NAD+:ammonia ligase (AMP-forming) | ATP + NH3 + Deamido-NAD → NAD + PPi + AMP + 2 H+ | cytosol | 6.3.1.5, 6.3.5.1 | WP_204206750.1 | -
rxn00076_c0: NAD+ phosphohydrolase | H2O + NAD → AMP + 2 H+ + Nicotinamide ribonucleotide | cytosol | 3.6.1.22, 3.6.1.9 | WP_087185894.1 | -
rxn00105_c0: ATP:nicotinamide-nucleotide adenylyltransferase | Nicotinamide ribonucleotide + ATP → NAD + PPi | cytosol | 2.7.7.1, 2.7.7.18 | WP_087185742.1 | -
rxn00077_c0: ATP:NAD+ 2'-phosphotransferase | ATP + NAD → NADP + ADP + H+ | cytosol | 2.7.1.23 | WP_019128387.1 | -